OptFlux repository model iKF1028: Reactions with no subsystem (part 2 of 3)
Organism: an organism that the file does not name
755 reactions.

227. Succinyl-CoA:L-arginine N2-succinyltransferase
   L-Arginine + Succinyl-CoA → N2-Succinyl-L-arginine + H+ + CoA  (cytosol)

228. N2-Succinyl-L-arginine >=< N2-Succinyl-L-ornithine + CO2 + 2 NH3
   N2-Succinyl-L-arginine + 2 H2O → N2-Succinyl-L-ornithine + CO2 + 2 NH3  (cytosol)

229. N2-Succinyl-L-ornithine:2-oxo-acid aminotransferase
   N2-Succinyl-L-ornithine + 2-Oxoglutarate → L-Glutamate + N2-Succinyl-L-glutamate 5-semialdehyde  (cytosol)

230. UDP-L-Ara4O + L-Glutamate >=< UDP-L-Ara4N + 2-Oxoglutarate
   UDP-L-Ara4O + L-Glutamate → 2-Oxoglutarate + UDP-L-Ara4N  (cytosol)

231. Kdo Oxidase
   Oxygen + KDO2-lipid IV(A) + 2-Oxoglutarate → Succinate + CO2 + KDO-KO-lipid4  (cytosol)

232. KDO2-lipidA Synthesis (bcj)
   Myristoyl-ACP (n-C14:0ACP) + KDO-KO-lipid4 → ACP + KDO-KO-lipid (A)  (cytosol)

233. BCJ: KDO-KO-Lipid A _Core Synthesis
   UDP-D-Quinovosamine + UDP-D-galactose + dTDP-6-deoxy-L-mannose + 5 ADP-L-glycero-D-manno-heptose + 2 UDPglucose + KDO-KO-lipid (A) → 4 UDP + BCJ Core LipidA + 6 H+ + 5 ADP + dTDP  (cytosol)

234. ATP:nucleoside-diphosphate phosphatransferase
   ATP + dTDP ⇌ dTTP + ADP  (cytosol)

235. dTTP:alpha-D-glucose-1-phosphate thymidylyltransferase
   dTTP + H+ + D-Glucose 1-phosphate ⇌ dTDPglucose + Diphosphate  (cytosol)

236. dTDPglucose >=< 4,6-Dideoxy-4-oxo-dTDP-D-glucose + H2O
   dTDPglucose → 4,6-Dideoxy-4-oxo-dTDP-D-glucose + H2O  (cytosol)

237. 4,6-Dideoxy-4-oxo-dTDP-D-glucose >=<dTDP-4-dehydro-6-deoxy-L-mannose
   4,6-Dideoxy-4-oxo-dTDP-D-glucose ⇌ dTDP-4-dehydro-6-deoxy-L-mannose  (cytosol)

238. rhamnosyltransferase chain B
   3-hydroxydecanoyl-3-hydroxydecanoate + dTDP-4-dehydro-6-deoxy-L-mannose + H+ → mono-Rhamnolipid + dTDP  (cytosol)

239. ATP:dTMP phosphotransferase
   dTMP + ATP ⇌ ADP + dTDP  (cytosol)

240. rhamnosyltransferase 2
   dTDP-4-dehydro-6-deoxy-L-mannose + mono-Rhamnolipid + H+ → di-Rhamnolipid + dTDP  (cytosol)

241. dTDP-6-deoxy-L-mannose:NADP+ 4-oxidoreductase (R)
   dTDP-4-dehydro-6-deoxy-L-mannose + H+ + NADPH → dTDP-6-deoxy-L-mannose + NADP+  (cytosol)

242. 4-amino-4-deoxy-L-arabinotransferase (LPS lipid A modification)
   BCJ Core LipidA + undecaprenyl phosphate-4-amino-4-deoxy-L-arabinose → Undecaprenyl phosphate + BCJ_acolipa  (cytosol)

243. 3-Phosphoserine:2-oxoglutarate aminotransferase
   2-Oxoglutarate + O-Phospho-L-serine → L-Glutamate + 3-Phosphonooxypyruvate  (cytosol)

244. Acetyl-CoA:L-glutamate N-acetyltransferase
   Acetyl-CoA + L-Glutamate → N-Acetyl-L-glutamate + H+ + CoA  (cytosol)

245. 10-Formyltetrahydrofolate + UDP-L-Ara4N >=< Tetrahydrofolate + UDP-L-Ara4FN
   10-Formyltetrahydrofolate + UDP-L-Ara4N → Tetrahydrofolate + UDP-L-Ara4-Formyl-N  (cytosol)

246. N2-Succinyl-L-glutamate 5-semialdehyde:NAD+ oxidoreductase
   NAD+ + N2-Succinyl-L-glutamate 5-semialdehyde + H2O → N2-Succinyl-L-glutamate + 2 H+ + NADH  (cytosol)

247. N2-Succinyl-L-glutamate + H2O >=< L-Glutamate + Succinate
   N2-Succinyl-L-glutamate + H2O → Succinate + L-Glutamate  (cytosol)

248. Succinate-semialdehyde:NADP+ oxidoreductase
   Succinate semialdehyde + NADP+ + H2O → Succinate + 2 H+ + NADPH  (cytosol)

249. L-Histidinol-phosphate phosphohydrolase
   L-Histidinol phosphate + H2O → L-Histidinol + Orthophosphate  (cytosol)

250. L-Histidinol:NAD+ oxidoreductase
   2 NAD+ + L-Histidinol + H2O → 3 H+ + 2 NADH + L-Histidine  (cytosol)

251. L-Histidine ammonia-lyase
   L-Histidine ⇌ Urocanate + NH4+  (cytosol)

252. 4,5-Dihydro-4-oxo-5-imidazolepropanoate hydro-lyase (R)
   Urocanate + H2O → 4-Imidazolone-5-propanoate  (cytosol)

253. 4-Imidazolone-5-propanoate amidohydrolase
   4-Imidazolone-5-propanoate + H2O → N-Formimino-L-glutamate  (cytosol)

254. N-Formimino-L-glutamate formiminohydrolase
   N-Formimino-L-glutamate + H2O → Formamide + L-Glutamate  (cytosol)

255. Formamide amidohydrolase
   Formamide + H2O → Formate + NH4+  (cytosol)

256. membrane alanyl aminopeptidase
   Cys-Gly + H2O → L-Cysteine + Glycine  (cytosol)

257. L-Threonine acetaldehyde-lyase
   L-Threonine ⇌ Acetaldehyde + Glycine  (cytosol)

258. 5-Phospho-D-ribosylamine:glycine ligase (ADP-forming)
   5-Phosphoribosylamine + ATP + Glycine ⇌ Orthophosphate + H+ + ADP + 5'-Phosphoribosylglycinamide  (cytosol)

259. Succinyl-CoA:glycine C-succinyl-transferase(decarboxylating)
   Acetyl-CoA + Glycine → L-2-Amino-3-oxobutanoate + CoA  (cytosol)

260. Acetaldehyde:NAD+ oxidoreductase (CoA-acetylating)
   NAD+ + Acetaldehyde + CoA ⇌ Acetyl-CoA + H+ + NADH  (cytosol)

261. acetyl-CoA C-acyltransferase (decanoyl-CoA)
   Acetyl-CoA + Decanoyl-CoA (n-C10:0CoA) ⇌ CoA + 3-Oxododecanoyl-CoA  (cytosol)

262. 3-hydroxyacyl-CoA dehydrogenase (3-oxodecanoyl-CoA)
   H+ + NADH + 3-Oxododecanoyl-CoA ⇌ NAD+ + (S)-3-Hydroxydecanoyl-CoA  (cytosol)

263. cis-2-Dodecenoic acid(BDSF) synthase
   (S)-3-Hydroxydecanoyl-CoA + H2O ⇌ CoA + cis-2-Dodecenoic acid  (cytosol)

264. Citrate oxaloacetate-lyase ((pro-3S)-CH2COO- -< acetyl-CoA)
   Citrate + H+ + CoA ⇌ Acetyl-CoA + Oxaloacetate + H2O  (cytosol)

265. Homoserine O-acetyltransferase
   Acetyl-CoA + L-Homoserine ⇌ CoA + O-Acetyl-L-homoserine  (cytosol)

266. O-Acetyl-L-homoserine acetate-lyase (adding methanethiol)
   Hydrogen sulfide + O-Acetyl-L-homoserine → Acetate + L-Homocysteine + H+  (cytosol)

267. Acetate:CoA ligase (AMP-forming)
   Acetate + ATP + 2 H+ → Diphosphate + Acetyl adenylate  (cytosol)

268. Acetyl adenylate:CoA ligase (AMP-forming)
   Acetyl adenylate + CoA ⇌ AMP + Acetyl-CoA + 2 H+  (cytosol)

269. Acetyl-CoA:orthophosphate acetyltransferase
   Acetyl-CoA + Orthophosphate ⇌ Acetyl phosphate + CoA  (cytosol)

270. Acetyl phosphate phosphohydrolase
   Acetyl phosphate + H2O → Acetate + Orthophosphate  (cytosol)

271. ATP:acetate phosphotransferase
   Acetate + ATP → Acetyl phosphate + ADP  (cytosol)

272. Acetate:CoA ligase (AMP-forming)
   Acetate + ATP + CoA → Diphosphate + AMP + Acetyl-CoA  (cytosol)

273. L-Serine + Acetyl-CoA >=< O-Acetyl-L-serine + CoA
   L-Serine + Acetyl-CoA → O-Acetyl-L-serine + CoA  (cytosol)

274. O3-Acetyl-L-serine acetate-lyase (adding hydrogen sulfide)
   O-Acetyl-L-serine + Hydrogen sulfide → L-Cysteine + Acetate + H+  (cytosol)

275. L-Cysteine:oxygen oxidoreductase
   L-Cysteine + Oxygen → 3-Sulfino-L-alanine  (cytosol)

276. Acetyl-CoA:carbon-dioxide ligase (ADP-forming)
   HCO3- + Acetyl-CoA + ATP → Orthophosphate + H+ + Malonyl-CoA + ADP  (cytosol)

277. Acetyl-CoA:D-glucosamine-1-phosphate N-acetyltransferase
   D-Glucosamine 1-phosphate + Acetyl-CoA → H+ + CoA + N-Acetyl-alpha-D-glucosamine 1-phosphate  (cytosol)

278. UTP:N-acetyl-alpha-D-glucosamine-1-phosphate uridylyltransferase
   UTP + N-Acetyl-alpha-D-glucosamine 1-phosphate → Diphosphate + UDP-N-acetyl-D-glucosamine + H+  (cytosol)

279. Phosphoenolpyruvate:UDP-N-acetyl-D-glucosamine1-carboxyvinyl-transferase
   UDP-N-acetyl-D-glucosamine + Phosphoenolpyruvate → UDP-N-acetyl-3-(1-carboxyvinyl)-D-glucosamine + Orthophosphate  (cytosol)

280. UDP-N-acetylmuramate:NADP+ oxidoreductase (R)
   UDP-N-acetyl-3-(1-carboxyvinyl)-D-glucosamine + H+ + NADH → NAD+ + UDP-N-acetylmuramate  (cytosol)

281. UDP-N-acetylmuramate:L-alanine ligase (ADP-forming)
   UDP-N-acetylmuramate + ATP + L-Alanine → UDP-N-acetylmuramoyl-L-alanine + Orthophosphate + H+ + ADP  (cytosol)

282. UDP-N-acetylglucosamine acyltransferase
   UDP-N-acetyl-D-glucosamine + (R)-3-Hydroxytetradecanoyl-[acyl-carrier protein] → UDP-3-O-(3-hydroxytetradecanoyl)-N-acetylglucosamine + ACP  (cytosol)

283. UDP-3-O-(3-hydroxytetradecanoyl)-N-acetylglucosamine + H2O >=<UDP-3-O-(3-hydroxytetradecanoyl)-D-glucosamine + Acetate
   UDP-3-O-(3-hydroxytetradecanoyl)-N-acetylglucosamine + H2O → UDP-3-O-(3-hydroxytetradecanoyl)-D-glucosamine + Acetate  (cytosol)

284. U23GAAT
   UDP-3-O-(3-hydroxytetradecanoyl)-D-glucosamine + R-3-hydroxy-hexadecanoyl-ACP → ACP + UDP-2,3-bis(3-hydroxytetradecanoyl)glucosamine + H+  (cytosol)

285. UDP-2,3-bis(3-hydroxytetradecanoyl)-beta-D-glucosamine:2,3-bis-(3-hydroxytetradecanoyl)-beta-D-glucosaminyl-1-phosphate
   UDP-2,3-bis(3-hydroxytetradecanoyl)glucosamine + 2,3-Bis(3-hydroxytetradecanoyl)-beta-D-glucosaminyl 1-phosphate → UDP + Lipid A disaccharide + H+  (cytosol)

286. Tetraacyldisaccharide 4'kinase
   Lipid A disaccharide + ATP → Lipid IV(A) + H+ + ADP  (cytosol)

287. 3-deoxy-D-manno-octulosonic acid transferase
   Lipid IV(A) + CMP-3-deoxy-D-manno-octulosonate → H+ + 3-Deoxy-D-manno-octulosonyl-lipid IV(A) + CMP  (cytosol)

288. 3-deoxy-D-manno-octulosonic acid transferase
   CMP-3-deoxy-D-manno-octulosonate + 3-Deoxy-D-manno-octulosonyl-lipid IV(A) → KDO2-lipid IV(A) + H+ + CMP  (cytosol)

289. UDP-2,3-bis(3-hydroxytetradecanoyl)glucosamine diphosphatase
   UDP-2,3-bis(3-hydroxytetradecanoyl)glucosamine + H2O → 2 H+ + 2,3-Bis(3-hydroxytetradecanoyl)-beta-D-glucosaminyl 1-phosphate + UMP  (cytosol)

290. UDP-D-GlcNAc --< UDP-D-QuiNAc
   UDP-N-acetyl-D-glucosamine + H+ + NADPH → UDP-D-Quinovosamine + NADP+ + H2O  (cytosol)

291. 3-Carboxy-3-hydroxy-4-methylpentanoate3-methyl-2-oxobutanoate-lyase (CoA-acetylating) (R)
   Acetyl-CoA + 3-Methyl-2-oxobutanoate + H2O → H+ + 2-Isopropylmalate + CoA  (cytosol)

292. 2-Isopropylmalate hydro-lyase
   2-Isopropylmalate ⇌ 2-Isopropylmaleate + H2O  (cytosol)

293. 3-Isopropylmalate hydro-lyase
   3-Isopropylmalate ⇌ 2-Isopropylmaleate + H2O  (cytosol)

294. L-Malate glyoxylate-lyase (CoA-acetylating) (R)
   Acetyl-CoA + Glyoxylate + H2O → H+ + CoA + (S)-Malate  (cytosol)

295. (S)-Malate:NAD+ oxidoreductase
   NAD+ + (S)-Malate ⇌ Oxaloacetate + H+ + NADH  (cytosol)

296. D-Aspartate:2-oxoglutarate aminotransferase
   D-Aspartate + D-4-Hydroxy-2-oxoglutarate ⇌ L-erythro-4-Hydroxyglutamate + Oxaloacetate + 2 H+  (cytosol)

297. Orthophosphate:oxaloacetate carboxyl-lyase (phosphorylating)
   Orthophosphate + Oxaloacetate + H+ ⇌ Phosphoenolpyruvate + CO2 + H2O  (cytosol)

298. 2-Phospho-D-glucerate hydro-lyase
   2-Phospho-D-glycerate ⇌ Phosphoenolpyruvate + H2O  (cytosol)

299. ATP:pyruvate O2-phosphotransferase (R)
   H+ + Phosphoenolpyruvate + ADP → Pyruvate + ATP  (cytosol)

300. 1-Deoxy-D-xylulose-5-phosphate pyruvate-lyase (carboxylating)
   D-Glyceraldehyde 3-phosphate + Pyruvate + H+ → 1-Deoxy-D-xylulose 5-phosphate + CO2  (cytosol)

301. 1-Deoxy-D-xylulose-5-phosphate isomeroreductase (R)
   H+ + 1-Deoxy-D-xylulose 5-phosphate + NADPH → 2-C-Methyl-D-erythritol 4-phosphate + NADP+  (cytosol)

302. CTP: 2-C-Methyl-D-erythritol 4-phosphate cytidylyltransferase
   CTP + H+ + 2-C-Methyl-D-erythritol 4-phosphate → Diphosphate + 4-(Cytidine 5'-diphospho)-2-C-methyl-D-erythritol  (cytosol)

303. ATP: 4-(Cytidine 5'-diphospho)-2-C-methyl-D-erythritol2-phosphotransferase
   4-(Cytidine 5'-diphospho)-2-C-methyl-D-erythritol + ATP → H+ + 2-Phospho-4-(cytidine 5'-diphospho)-2-C-methyl-D-erythritol + ADP  (cytosol)

304. 2-Phospho-4-(cytidine 5'-diphospho)-2-C-methyl-D-erythritolCMP-lyase (cyclizing)
   2-Phospho-4-(cytidine 5'-diphospho)-2-C-methyl-D-erythritol → 2-C-Methyl-D-erythritol 2,4-cyclodiphosphate + CMP  (cytosol)

305. 2-C-Methyl-D-erythritol 2,4-cyclodiphosphate + 2 H+ >=<1-Hydroxy-2-methyl-2-butenyl 4-diphosphate + H2O
   2-C-Methyl-D-erythritol 2,4-cyclodiphosphate + H+ → 1-Hydroxy-2-methyl-2-butenyl 4-diphosphate + H2O  (cytosol)

306. 1-hydroxy-2-methyl-2-(E)-butenyl 4-diphosphate reductase (dmpp)
   H+ + 1-Hydroxy-2-methyl-2-butenyl 4-diphosphate + NADH → NAD+ + Dimethylallyl diphosphate + H2O  (cytosol)

307. Dimethylallyl-diphosphate:isopentenyl-diphosphatedimethylallyltranstransferase
   Isopentenyl diphosphate + Dimethylallyl diphosphate → Geranyl diphosphate + Diphosphate  (cytosol)

308. Geranyl-diphosphate:isopentenyl-diphosphate geranyltrans-transferase
   Geranyl diphosphate + Isopentenyl diphosphate → trans,trans-Farnesyl diphosphate + Diphosphate  (cytosol)

309. Octaprenyl pyrophosphate synthase
   trans,trans-Farnesyl diphosphate + 5 Isopentenyl diphosphate → 5 Diphosphate + all-trans-Octaprenyl diphosphate  (cytosol)

310. all-trans-octaprenyl-diphosphate:4-hydroxybenzoate 3-octaprenyltransferase
   all-trans-Octaprenyl diphosphate + 4-Hydroxybenzoate → Diphosphate + 3-Octaprenyl-4-hydroxybenzoate  (cytosol)

311. 3-Octaprenyl-4-hydroxybenzoate >=< 2-Octaprenylphenol + CO2
   3-Octaprenyl-4-hydroxybenzoate + H+ → CO2 + 2-Octaprenylphenol  (cytosol)

312. 2-Octaprenylphenol hydroxylase
   Oxygen + 2 2-Octaprenylphenol → 2 2-Octaprenyl-6-hydroxyphenol  (cytosol)

313. 2-Octaprenyl-6-hydroxyphenol + S-Adenosyl-L-methionine >=<2-Octaprenyl-6-methoxyphenol + S-Adenosyl-L-homocysteine
   S-Adenosyl-L-methionine + 2-Octaprenyl-6-hydroxyphenol → 2-Octaprenyl-6-methoxyphenol + H+ + S-Adenosyl-L-homocysteine  (cytosol)

314. 2-octaprenyl-6-methoxyphenol hydroxylase
   2-Octaprenyl-6-methoxyphenol + Oxygen + H+ + NADPH → 2-Octaprenyl-6-methoxy-1,4-benzoquinone + NADP+ + H2O  (cytosol)

315. IR02607
   S-Adenosyl-L-methionine + 2-Octaprenyl-6-methoxy-1,4-benzoquinone → H+ + S-Adenosyl-L-homocysteine + 2-Octaprenyl-3-methyl-6-methoxy-1,4-benzoquinone  (cytosol)

316. 2-Octaprenyl-3-methyl-6-methoxy-1,4-benzoquinone ,NADPH2:oxygenoxidoreductase
   Oxygen + H+ + NADPH + 2-Octaprenyl-3-methyl-6-methoxy-1,4-benzoquinone → 2-Octaprenyl-3-methyl-5-hydroxy-6-methoxy-1,4-benzoquinone + NADP+ + H2O  (cytosol)

317. 2-Octaprenyl-3-methyl-5-hydroxy-6-methoxy-1,4-benzoquinone + S-Adenosyl-L-methionine >=< Ubiquinone-8 + S-Adenosyl-L-homocysteine
   S-Adenosyl-L-methionine + 2-Octaprenyl-3-methyl-5-hydroxy-6-methoxy-1,4-benzoquinone → Ubiquinone-8 + S-Adenosyl-L-homocysteine  (cytosol)

318. 1-Hydroxy-2-methyl-2-butenyl 4-diphosphate + 2 H+ >=<Isopentenyl diphosphate + H2O
   H+ + 1-Hydroxy-2-methyl-2-butenyl 4-diphosphate + NADH → NAD+ + Isopentenyl diphosphate + H2O  (cytosol)

319. all-trans-Hexaprenyl diphosphate + Isopentenyl diphosphate >=<all-trans-Heptaprenyl diphosphate + Pyrophosphate
   Isopentenyl diphosphate + all-trans-Hexaprenyl diphosphate → Diphosphate + all-trans-Heptaprenyl diphosphate  (cytosol)

320. all-trans-Pentaprenyl diphosphate + Isopentenyl diphosphate >=<all-trans-Hexaprenyl diphosphate + Pyrophosphate
   all-trans-Pentaprenyl diphosphate + Isopentenyl diphosphate → Diphosphate + all-trans-Hexaprenyl diphosphate  (cytosol)

321. di-trans,poly-cis-Decaprenyl-diphosphate:isopentenyl-diphosphateundecaprenylcistransferase
   trans,trans,cis-Geranylgeranyl diphosphate + 7 Isopentenyl diphosphate → 7 Diphosphate + di-trans,poly-cis-Undecaprenyl diphosphate  (cytosol)

322. Pyridoxine 5'-phosphate synthase
   NAD+ + O-Phospho-4-hydroxy-L-threonine + 1-Deoxy-D-xylulose 5-phosphate → Orthophosphate + H+ + Pyridoxine phosphate + NADH + CO2 + 2 H2O  (cytosol)

323. Pyridoxine 5-phosphate:oxygen oxidoreductase (deaminating)
   Oxygen + Pyridoxine phosphate → H2O2 + Pyridoxal phosphate  (cytosol)

324. pyruvate oxidase
   Ubiquinone-8 + Pyruvate + H2O → Acetate + Ubiquinol-8 + CO2  (cytosol)

325. L-Alanine:NAD+ oxidoreductase (deaminating) (R)
   Pyruvate + H+ + NADH + NH3 → NAD+ + L-Alanine + H2O  (cytosol)

326. L-Alanine racemase
   L-Alanine ⇌ D-Alanine  (cytosol)

327. D-alanine-D-alanine ligase
   ATP + 2 D-Alanine ⇌ Orthophosphate + H+ + ADP + D-Alanyl-D-alanine  (cytosol)

328. Glycolaldehyde >=< Pyridoxine
   Glycolaldehyde + 2-Oxobutanoate + L-Alanine → Pyridoxine  (cytosol)

329. ATP:pyridoxal 5'-phosphotransferase
   ATP + Pyridoxine → H+ + Pyridoxine phosphate + ADP  (cytosol)

330. 6-Carboxyhexanoyl-CoA:L-alanine C-carboxyhexanoyltransferase(decarboxylating)
   6-Carboxyhexanoyl-CoA + H+ + L-Alanine → 8-Amino-7-oxononanoate + CoA + CO2  (cytosol)

331. S-Adenosyl-L-methionine:8-amino-7-oxononanoate aminotransferase
   8-Amino-7-oxononanoate + S-Adenosyl-L-methionine → 7,8-Diaminononanoate + S-Adenosyl-4-methylthio-2-oxobutanoate  (cytosol)

332. 7,8-Diaminononanoate:carbon-dioxide cyclo-ligase
   ATP + 7,8-Diaminononanoate + CO2 → Orthophosphate + 3 H+ + Dethiobiotin + ADP  (cytosol)

333. Dethiobiotin:sulfur sulfurtransferase
   Sulfur + Dethiobiotin → 2 H+ + Biotin  (cytosol)

334. Biotin:CoA ligase (AMP-forming)
   ATP + H+ + Biotin → Diphosphate + Biotinyl-5'-AMP  (cytosol)

335. L-Alanine:3-oxopropanoate aminotransferase
   L-Alanine + 3-Oxopropanoate → Pyruvate + beta-Alanine  (cytosol)

336. (R)-Pantoate:beta-alanine ligase (AMP-forming)
   ATP + (R)-Pantoate + beta-Alanine → Diphosphate + AMP + Pantothenate + H+  (cytosol)

337. ATP:pantothenate 4'-phosphotransferase
   Pantothenate + ATP → D-4'-Phosphopantothenate + H+ + ADP  (cytosol)

338. dATP:pyruvate O2-phosphotransferase (R)
   H+ + dADP + Phosphoenolpyruvate → dATP + Pyruvate  (cytosol)

339. ATP:nucleoside-diphosphate phosphatransferase
   ATP + dADP ⇌ dATP + ADP  (cytosol)

340. dATP:pyruvate O2-phosphotransferase (R)
   H+ + Phosphoenolpyruvate + dGDP → Pyruvate + dGTP  (cytosol)

341. ATP:nucleoside-diphosphate phosphatransferase
   ATP + dGDP ⇌ ADP + dGTP  (cytosol)

342. dGTP triphosphohydrolase
   4 H+ + dGTP + H2O → Deoxyguanosine + Triphosphate  (cytosol)

343. 2-Dehydro-3-deoxy-D-octonate-8-phosphateD-arabinose-5-phosphate-lyase (pyruvate-phosphorylating) (R)
   Phosphoenolpyruvate + D-Arabinose 5-phosphate + H2O → 3-Deoxy-D-manno-octulosonate 8-phosphate + Orthophosphate  (cytosol)

344. 3-Deoxy-D-manno-octulosonate-8-phosphate 8-phosphohydrolase
   3-Deoxy-D-manno-octulosonate 8-phosphate + H2O → Orthophosphate + 3-Deoxy-D-manno-octulosonate  (cytosol)

345. CTP:3-deoxy-D-manno-octulosonate cytidylyltransferase
   CTP + 3-Deoxy-D-manno-octulosonate → Diphosphate + CMP-3-deoxy-D-manno-octulosonate  (cytosol)

346. GTP:oxaloacetate carboxy-lyase (transphosphorylating)
   Oxaloacetate + GTP → Phosphoenolpyruvate + GDP + CO2  (cytosol)

347. L-erythro-4-Hydroxyglutamate:NAD+ oxidoreductase
   L-erythro-4-Hydroxyglutamate + H+ + NADH → NAD+ + L-4-Hydroxyglutamate semialdehyde + H2O  (cytosol)

348. Malate dehydrogenase (ubiquinone 8 as acceptor)
   Ubiquinone-8 + (S)-Malate → Oxaloacetate + Ubiquinol-8  (cytosol)

349. 5-Methyltetrahydrofolate:L-homocysteine S-methyltransferase
   L-Homocysteine + 5-Methyltetrahydrofolate → L-Methionine + Tetrahydrofolate  (cytosol)

350. O-Acetyl-L-homoserine acetate-lyase (adding methanethiol)
   Methanethiol + O-Acetyl-L-homoserine → Acetate + L-Methionine + H+  (cytosol)

351. Ethanolamine ammonia-lyase
   Ethanolamine ⇌ Acetaldehyde + H+ + NH3  (cytosol)

352. 2-Deoxy-D-ribose-5-phosphate acetaldehyde-lyase
   2-Deoxy-D-ribose 5-phosphate ⇌ D-Glyceraldehyde 3-phosphate + Acetaldehyde  (cytosol)

353. Indole hydro-lyase (adding indoleglycerol-phosphate)
   Indole + D-Glyceraldehyde 3-phosphate ⇌ Indoleglycerol phosphate  (cytosol)

354. D-Glyceraldehyde-3-phosphate:NAD+ oxidoreductase(phosphorylating)
   NAD+ + D-Glyceraldehyde 3-phosphate + Orthophosphate ⇌ 1,3-Bisphospho-D-glycerate + H+ + NADH  (cytosol)

355. ATP:3-phospho-D-glycerate 1-phosphotransferase
   ATP + 3-Phospho-D-glycerate ⇌ 1,3-Bisphospho-D-glycerate + ADP  (cytosol)

356. Aminoacetone:oxygen oxidoreductase(deaminating)(flavin-containing)
   Oxygen + Aminoacetone + H2O ⇌ H2O2 + Methylglyoxal + NH3  (cytosol)

357. Chorismate pyruvate-lyase (amino-accepting)
   Chorismate + L-Glutamine → Anthranilate + Pyruvate + H+ + L-Glutamate  (cytosol)

358. Chorismate:L-glutamine amido-ligase
   Chorismate + L-Glutamine → L-Glutamate + 4-amino-4-deoxychorismate  (cytosol)

359. 4-amino-4-deoxychorismate pyruvate-lyase
   4-amino-4-deoxychorismate → 4-Aminobenzoate + Pyruvate + H+  (cytosol)

360. 2-Amino-4-hydroxy-6-hydroxymethyl-7,8-dihydropteridine:4-aminobenzoate2-amino-4-hydroxydihydropteridine-6-methenyltransferase
   4-Aminobenzoate + 2-Amino-4-hydroxy-6-hydroxymethyl-7,8-dihydropteridine → Dihydropteroate + H2O  (cytosol)

361. 2-Amino-4-hydroxy-6-hydroxymethyl-7,8-dihydropteridine-diphosphate:4-aminobenzoate2-amino-4-hydroxydihydropteridine-6-methenyltransferase
   4-Aminobenzoate + 2-Amino-7,8-dihydro-4-hydroxy-6-(diphosphooxymethyl)pteridine → Diphosphate + Dihydropteroate  (cytosol)

362. Chorismate pyruvatemutase
   Chorismate → Prephenate  (cytosol)

363. L-Aspartate:2-oxoglutarate aminotransferase (R)
   Prephenate + H+ + L-Aspartate → Oxaloacetate + L-Arogenate  (cytosol)

364. L-Arogenate hydro-lyase (decarboxylating)
   L-Arogenate → L-Phenylalanine + CO2 + H2O  (cytosol)

365. L-Phenylalanine,tetrahydrobiopterin:oxygen oxidoreductase(4-hydroxylating)
   L-Phenylalanine + Tetrahydrobiopterin + Oxygen → Dihydrobiopterin + L-Tyrosine + H2O  (cytosol)

366. NADH:6,7-dihydropteridine oxidoreductase
   Dihydrobiopterin + H+ + NADH → NAD+ + Tetrahydrobiopterin  (cytosol)

367. Prephenate hydro-lyase (decarboxylating)
   Prephenate + H+ → Phenylpyruvate + CO2 + H2O  (cytosol)

368. 5'-Phosphoribosylformylglycinamide:L-glutamine amido-ligase(ADP-forming)
   ATP + 5'-Phosphoribosyl-N-formylglycinamide + L-Glutamine + H2O → Orthophosphate + 2-(Formamido)-N1-(5'-phosphoribosyl)acetamidine + H+ + ADP + L-Glutamate  (cytosol)

369. 2-(Formamido)-N1-(5-phosphoribosyl)acetamidine cyclo-ligase(ADP-forming)
   ATP + 2-(Formamido)-N1-(5'-phosphoribosyl)acetamidine → Orthophosphate + 2 H+ + Aminoimidazole ribotide + ADP  (cytosol)

370. 5-amino-1-(5-phospho-D-ribosyl)imidazole:carbon-dioxide ligase (ADP-forming)
   HCO3- + ATP + Aminoimidazole ribotide → Orthophosphate + ADP + 5-Carboxyamino-1-(5-phospho-D-ribosyl)imidazole  (cytosol)

371. 5-carboxyamino-1-(5-phospho-D-ribosyl)imidazole carboxymutase
   5-Carboxyamino-1-(5-phospho-D-ribosyl)imidazole ⇌ 1-(5-Phospho-D-ribosyl)-5-amino-4-imidazolecarboxylate  (cytosol)

372. 1-(5-Phosphoribosyl)-5-amino-4-carboxyimidazole:L-aspartate ligase(ADP-forming)
   ATP + 1-(5-Phospho-D-ribosyl)-5-amino-4-imidazolecarboxylate + L-Aspartate ⇌ 1-(5'-Phosphoribosyl)-5-amino-4-(N-succinocarboxamide)-imidazole + Orthophosphate + H+ + ADP  (cytosol)

373. 1-(5-Phospho-D-ribosyl)-5-amino-4-imidazolecarboxylate carboxy-lyase
   H+ + 1-(5-Phospho-D-ribosyl)-5-amino-4-imidazolecarboxylate → Aminoimidazole ribotide + CO2  (cytosol)

374. Xanthosine-5'-phosphate:L-glutamine amido-ligase (AMP-forming)
   ATP + L-Glutamine + Xanthosine 5'-phosphate + H2O → Diphosphate + AMP + GMP + 2 H+ + L-Glutamate  (cytosol)

375. ATP:(d)GMP phosphotransferase
   GMP + ATP ⇌ ADP + GDP  (cytosol)

376. Cobamide coenzyme + GMP >=< Adenosine-GDP-cobinamide +alpha-Ribazole
   GMP + Cobamide coenzyme + H+ → alpha-Ribazole + Adenosine-GDP-cobinamide  (cytosol)

377. Guanosine 5'-monophosphate phosphohydrolase
   GMP + H2O → Orthophosphate + Guanosine  (cytosol)

378. Guanosine ribohydrolase
   Guanosine + H2O → D-Ribose + Guanine  (cytosol)

379. ATP:D-ribose 5-phosphotransferase
   D-Ribose + ATP → H+ + D-Ribose 5-phosphate + ADP  (cytosol)

380. Carbon-dioxide:L-glutamine amido-ligase (ADP-forming,carbamate-phosphorylating)
   HCO3- + 2 ATP + L-Glutamine + H2O → Orthophosphate + Carbamoyl phosphate + 2 H+ + 2 ADP + L-Glutamate  (cytosol)

381. Carbamoyl-phosphate:L-ornithine carbamoyltransferase
   Carbamoyl phosphate + L-Ornithine ⇌ Orthophosphate + H+ + L-Citrulline  (cytosol)

382. L-Citrulline:L-aspartate ligase (AMP-forming)
   ATP + L-Citrulline + L-Aspartate → Diphosphate + AMP + H+ + N-(L-Arginino)succinate  (cytosol)

383. N-(L-Argininosuccinate) arginie-lyase
   N-(L-Arginino)succinate → L-Arginine + Fumarate  (cytosol)

384. L-Arginine carboxy-lyase
   L-Arginine + H+ → Agmatine + CO2  (cytosol)

385. Agmatine amidinohydrolase
   Agmatine + H2O → Urea + Putrescine  (cytosol)

386. Urea amidohydrolase
   Urea + H2O → CO2 + 2 NH3  (cytosol)

387. Carbamoyl-phosphate:L-aspartate carbamoyltransferase
   Carbamoyl phosphate + L-Aspartate → Orthophosphate + H+ + N-Carbamoyl-L-aspartate  (cytosol)

388. (S)-Dihydroorotate amidohydrolase
   (S)-Dihydroorotate + H2O ⇌ H+ + N-Carbamoyl-L-aspartate  (cytosol)

389. Adenosyl cobyrinate a,c diamide + 4 L-Glutamine + 4 ATP >=<Adenosyl cobyrinate hexaamide + 4 L-Glutamate + 4 Orthophosphate +4 ADP
   4 ATP + Adenosyl cobyrinate a,c diamide + 4 L-Glutamine → Adenosyl cobyrinate hexaamide + 4 Orthophosphate + 4 ADP + 4 L-Glutamate  (cytosol)

390. adenosylcobinamide-phosphate synthase
   Adenosyl cobyrinate hexaamide + ATP + D-1-Aminopropan-2-ol O-phosphate → Adenosyl cobinamide phosphate + Orthophosphate + 4 H+ + ADP  (cytosol)

391. Adenosyl cobinamide phosphate + GTP >=< Adenosine-GDP-cobinamide +Pyrophosphate
   Adenosyl cobinamide phosphate + H+ + GTP → Diphosphate + Adenosine-GDP-cobinamide  (cytosol)

392. UTP:ammonia ligase(ADP-forming)
   UTP + ATP + L-Glutamine + H2O → CTP + Orthophosphate + 2 H+ + ADP + L-Glutamate  (cytosol)

393. ATP:nucleoside-diphosphate phosphatransferase
   ATP + CDP ⇌ CTP + ADP  (cytosol)

394. CDP-Diacylglycerol synthetase (Ecoli)
   50 CTP + 50 H+ + phosphatidate (E.coli) ** ⇌ 50 Diphosphate + CDPdiacylglycerol (E coli) **  (cytosol)

395. Phosphatidylglycerol synthase (Ecoli)
   CDPdiacylglycerol (E coli) ** + 50 glyc3p ⇌ Phosphatidylglycerophosphate (Ecoli) ** + 50 H+ + 50 CMP  (cytosol)

396. Phosphatidylglycerol phosphate phosphatase (Ecoli)
   Phosphatidylglycerophosphate (Ecoli) ** + 50 H2O → 50 Orthophosphate + Phospatidylglycerol (Ecoli) **  (cytosol)

397. Phosphatidylserine synthase (Ecoli)
   50 L-Serine + CDPdiacylglycerol (E coli) ** ⇌ 50 H+ + 50 CMP + phosphatidylserine (Ecoli) **  (cytosol)

398. Phosphatidylserine decarboxylase (Ecoli)
   50 H+ + phosphatidylserine (Ecoli) ** → Phosphatidylethanolamine (Ecoli) ** + 50 CO2  (cytosol)

399. ethanolamine phosphotransferase
   Phosphatidylethanolamine (Ecoli) ** + 50 H+ + 50 CMP → 1,2-Diacylglycerol (E.coli) ** + 50 CDPethanolamine  (cytosol)

400. DAGK_EC
   1,2-Diacylglycerol (E.coli) ** + 50 ATP → 50 H+ + phosphatidate (E.coli) ** + 50 ADP  (cytosol)

401. CDP-diacylglycerol synthetase (n-C17:0)
   CTP + pa170 + H+ → Diphosphate + CDP-1,2-diheptadecanoylglycerol  (cytosol)

402. Phosphatidylserine syntase (n-C17:0)
   L-Serine + CDP-1,2-diheptadecanoylglycerol → H+ + CMP + ps170  (cytosol)

403. Phosphatidylserine decarboxylase (n-C17:0)
   H+ + ps170 → CO2 + pe170  (cytosol)

404. CDP-diacylglycerol synthetase (n-C18:1)
   CTP + pa181 + H+ → Diphosphate + cdpdodec11eg  (cytosol)

405. Phosphatidylglycerol synthase (n-C18:1)
   cdpdodec11eg + glyc3p → H+ + pgp181 + CMP  (cytosol)

406. phosphatidylglycerol phosphate phosphatase (n-C18:1)
   pgp181 + H2O → pg181 + Orthophosphate  (cytosol)

407. Phosphatidylserine syntase (n-C18:1)
   L-Serine + cdpdodec11eg → H+ + CMP + ps181  (cytosol)

408. Phosphatidylserine decarboxylase (n-C18:1)
   H+ + ps181 → pe181 + CO2  (cytosol)

409. CDP-diacylglycerol synthetase (n-C18:0 18:1)
   CTP + H+ + pa180181 → Diphosphate + CDP-pa180181  (cytosol)

410. Phosphatidylserine syntase (n-C18:0 18:1)
   L-Serine + CDP-pa180181 → H+ + CMP + ps180181  (cytosol)

411. Phosphatidylserine decarboxylase (n-C18:0 18:1)
   H+ + ps180181 → pe180181 + CO2  (cytosol)

412. PE190cyc
   S-Adenosyl-L-methionine + pe180181 → pe190cyc + H+  (cytosol)

413. Phosphatidylglycerol synthase (n-C18:0 18:1)
   CDP-pa180181 + glyc3p → H+ + CMP + pgp180181  (cytosol)

414. phosphatidylglycerol phosphate phosphatase (n-C18:0 18:1)
   pgp180181 + H2O → Orthophosphate + pg180181  (cytosol)

415. cardiolipin synthase (n-C18:0 18:1)
   2 pg180181 → clpn180181 + Glycerol  (cytosol)

416. cardiolipin synthase (n-C16:0)
   2 pg160 ⇌ clpn160 + Glycerol  (cytosol)

417. ATP:glycerol 3-phosphotransferase
   ATP + Glycerol → H+ + ADP + glyc3p  (cytosol)

418. G3PD5
   Ubiquinone-8 + glyc3p → Dihydroxyacetone phosphate + Ubiquinol-8  (cytosol)

419. sn-Glycerol-3-phosphate:(acceptor) 2-oxidoreductase
   FAD + glyc3p → FADH2 + Dihydroxyacetone phosphate  (cytosol)

420. Phosphatidylglycerol synthase (n-C16:1)
   CDP-1,2-dihexadec-9-enoylglycerol + glyc3p → pgp161 + H+ + CMP  (cytosol)

421. phosphatidylglycerol phosphate phosphatase (n-C16:1)
   pgp161 + H2O → pg161 + Orthophosphate  (cytosol)

422. glycerol-3-phosphate acyltransferase (C16:0)
   palmACP + glyc3p → ACP + 1hdecg3p  (cytosol)

423. 1-hexadecanoyl-sn-glycerol 3-phosphate O-acyltransferase (n-C16:0)
   palmACP + 1hdecg3p → ACP + pa160  (cytosol)

424. CDP-diacylglycerol synthetase (n-C16:0)
   CTP + H+ + pa160 → Diphosphate + CDP-1,2-dihexadecanoylglycerol  (cytosol)

425. Phosphatidylserine syntase (n-C16:0)
   L-Serine + CDP-1,2-dihexadecanoylglycerol → ps160 + H+ + CMP  (cytosol)

426. Phosphatidylserine decarboxylase (n-C16:0)
   ps160 + H+ → CO2 + pe160  (cytosol)

427. Phosphatidylglycerol synthase (n-C16:0)
   CDP-1,2-dihexadecanoylglycerol + glyc3p → H+ + CMP + pgp160  (cytosol)

428. phosphatidylglycerol phosphate phosphatase (n-C16:0)
   H2O + pgp160 → pg160 + Orthophosphate  (cytosol)

429. glycerol-3-phosphate acyltransferase (C18:1)
   Octadecenoyl-ACP (n-C18:1ACP) + glyc3p → ACP + 1-octadec-11-enoyl-sn-glycerol 3-phosphate  (cytosol)

430. 1-octadec-7-enoyl-sn-glycerol 3-phosphate O-acyltransferase (n-C18:1)
   1-octadec-11-enoyl-sn-glycerol 3-phosphate + Octadecenoyl-ACP (n-C18:1ACP) → ACP + pa181  (cytosol)

431. glycerol-3-phosphate acyltransferase (C16:1)
   Hexadecenoyl-ACP (n-C16:1ACP) + glyc3p → ACP + 1-hexadec-9-enoyl-sn-glycerol 3-phosphate  (cytosol)

432. 1-hexadec-7-enoyl-sn-glycerol 3-phosphate O-acyltransferase (n-C16:1)
   1-hexadec-9-enoyl-sn-glycerol 3-phosphate + Hexadecenoyl-ACP (n-C16:1ACP) → pa161 + ACP  (cytosol)

433. CDP-diacylglycerol synthetase (n-C16:1)
   pa161 + CTP + H+ → Diphosphate + CDP-1,2-dihexadec-9-enoylglycerol  (cytosol)

434. Phosphatidylserine syntase (n-C16:1)
   L-Serine + CDP-1,2-dihexadec-9-enoylglycerol → ps161 + H+ + CMP  (cytosol)

435. Phosphatidylserine decarboxylase (n-C16:1)
   ps161 + H+ → CO2 + pe161  (cytosol)

436. glycerol-3-phosphate acyltransferase (C17:0)
   Heptadec-ACP (n-C17:0 ACP) + glyc3p → 1hpdecg3p + ACP  (cytosol)

437. 1-heptadecanoyl-sn-glycerol 3-phosphate O-acyltranserase (n-C17:0)
   Heptadec-ACP (n-C17:0 ACP) + 1hpdecg3p → ACP + pa170  (cytosol)

438. glycerol-3-phosphate acyltransferase (C18:0)
   Octadecanoyl-ACP (n C18:0 ACP) + glyc3p → ACP + 1ocdg3p  (cytosol)

439. PA180181S
   1ocdg3p + Octadecenoyl-ACP (n-C18:1ACP) → ACP + pa180181  (cytosol)

440. Cyclopropanation Cardiolipin(n-C19cyc)
   S-Adenosyl-L-methionine + 2 clpn180181 → clpn190cyc + 2 H+  (cytosol)

441. PG190cyc
   S-Adenosyl-L-methionine + pg180181 → H+ + pg190cyc  (cytosol)

442. L-Glutamine amidohydrolase
   L-Glutamine + H2O → H+ + L-Glutamate + NH3  (cytosol)

443. D-erythro-1-(Imidazol-4-yl)glycerol 3-phosphate hydro-lyase
   D-erythro-1-(Imidazol-4-yl)glycerol 3-phosphate → H2O + 3-(Imidazol-4-yl)-2-oxopropyl phosphate  (cytosol)

444. Hydrogenobyrinate a,c diamide + Cobalt + ATP >=<Cob(II)yrinate a,c diamide + Orthophosphate + ADP
   Cobalt + ATP + Hydrogenobyrinate a,c diamide + H2O → Cob(II)yrinate a,c diamide + Orthophosphate + ADP  (cytosol)

445. Cob(II)yrinate a,c diamide + H+ + NADH >=<Cob(I)yrinate a,c diamide + NAD+
   Cob(II)yrinate a,c diamide + H+ + NADH → NAD+ + Cob(I)yrinate a,c diamide  (cytosol)

446. Cob(I)yrinate a,c diamide + ATP >=<Adenosyl cobyrinate a,c diamide + Pyrophosphate + Orthophosphate
   Cob(I)yrinate a,c diamide + ATP + H2O → Diphosphate + Orthophosphate + Adenosyl cobyrinate a,c diamide  (cytosol)

447. CLPN170cyc
   2 S-Adenosyl-L-methionine + clpn160161 → clpn170cyc + 2 H+  (cytosol)

448. uroporphyrinogen methyltransferase
   2 S-Adenosyl-L-methionine + Uroporphyrinogen III → H+ + 2 S-Adenosyl-L-homocysteine + Precorrin 2  (cytosol)

449. Adenosine aminohydrolase
   Adenosine + H2O → Inosine + NH3  (cytosol)

450. Inosine ribohydrolase
   Inosine + H2O → Hypoxanthine + D-Ribose  (cytosol)

451. Xanthine:NAD+ oxidoreductase
   Hypoxanthine + NAD+ + H2O → Xanthine + H+ + NADH  (cytosol)

452. Porphobilinogen ammonia-lyase (polymerizing)
   4 Porphobilinogen + H2O → 4 H+ + Hydroxymethylbilane + 4 NH3  (cytosol)

453. L-Asparagine amidohydrolase
   L-Asparagine + H2O → H+ + L-Aspartate + NH3  (cytosol)

454. L-Aspartate racemase
   H+ + L-Aspartate ⇌ D-Aspartate  (cytosol)

455. L-Aspartate + Oxygen >=< Iminoaspartate + H2O2
   Oxygen + L-Aspartate → H2O2 + Iminoaspartate  (cytosol)

456. L-Aspartate 1-carboxy-lyase
   H+ + L-Aspartate → CO2 + beta-Alanine  (cytosol)

457. L-Aspartate ammonia-lyase
   L-Aspartate → H+ + Fumarate + NH3  (cytosol)

458. ATP:L-aspartate 4-phosphotransferase
   ATP + L-Aspartate → 4-Phospho-L-aspartate + ADP  (cytosol)

459. L-Aspartate-4-semialdehyde:NADP+ oxidoreductase (phosphorylating)
   L-Aspartate 4-semialdehyde + Orthophosphate + NADP+ ⇌ H+ + NADPH + 4-Phospho-L-aspartate  (cytosol)

460. IMP:L-aspartate ligase (GDP-forming)
   IMP + L-Aspartate + GTP → Orthophosphate + 2 H+ + GDP + N6-(1,2-Dicarboxyethyl)-AMP  (cytosol)

461. 3-Hydroxy-2-methylpropanoate:NAD+ oxidoreductase
   NAD+ + (S)-3-Hydroxyisobutyrate ⇌ (S)-Methylmalonate semialdehyde + H+ + NADH  (cytosol)

462. D-Glucosamine 1-phosphate 1,6-phosphomutase
   D-Glucosamine 1-phosphate ⇌ D-Glucosamine 6-phosphate  (cytosol)

463. ATP:D-fructose-6-phosphate 1-phosphotransferase
   ATP + D-Fructose 6-phosphate → D-Fructose 1,6-bisphosphate + H+ + ADP  (cytosol)

464. D-Fructose-1,6-bisphosphate 1-phosphohydrolase
   D-Fructose 1,6-bisphosphate + H2O → Orthophosphate + D-Fructose 6-phosphate  (cytosol)

465. L-Serine hydro-lyase (adding indoleglycerol-phosphate)
   Indole + L-Serine → L-Tryptophan + H2O  (cytosol)

466. L-Serine hydro-lyase (deaminating)
   L-Serine → 2-Aminoacrylate + H2O  (cytosol)

467. Phosphatidylserine syntase (n-C16:0 16:1)
   CDP-pa160161 + L-Serine → H+ + CMP + ps160161  (cytosol)

468. Phosphatidylserine decarboxylase (n-C16:0 16:1)
   H+ + ps160161 → CO2 + pe160161  (cytosol)

469. IMP 1,2-hydrolase (decyclizing)
   IMP + H2O ⇌ 1-(5'-Phosphoribosyl)-5-formamido-4-imidazolecarboxamide  (cytosol)

470. 5,10-Methenyltetrahydrofolate 5-hydrolase(decyclizing)
   5,10-Methenyltetrahydrofolate + H2O → 10-Formyltetrahydrofolate  (cytosol)

471. 10-Formyltetrahydrofolate amidohydrolase
   10-Formyltetrahydrofolate + H2O → Formate + H+ + Tetrahydrofolate  (cytosol)

472. 5-Methyltetrahydrofolate:NADP+ oxidoreductase
   H+ + 5,10-Methylenetetrahydrofolate + NADH → NAD+ + 5-Methyltetrahydrofolate  (cytosol)

473. 5,10-Methylenetetrahydrofolate:3-methyl-2-oxobutanoatehydroxymethyltransferase
   3-Methyl-2-oxobutanoate + 5,10-Methylenetetrahydrofolate + H2O → 2-Dehydropantoate + Tetrahydrofolate  (cytosol)

474. (R)-Pantoate:NADP+ 2-oxidoreductase
   (R)-Pantoate + NADP+ ⇌ 2-Dehydropantoate + H+ + NADPH  (cytosol)

475. 5,10-Methylenetetrahydrofolate:dUMP C-methyltransferase
   dUMP + 5,10-Methylenetetrahydrofolate → Dihydrofolate + dTMP  (cytosol)

476. Thymidylate 5'-phosphohydrolase
   dTMP + H2O → Orthophosphate + Thymidine  (cytosol)

477. Thymidine:orthophosphate deoxyribosyltransferase
   Orthophosphate + Thymidine ⇌ 2-Deoxy-D-ribose 1-phosphate + Thymine  (cytosol)

478. 4-Methyl-2-oxopentanoate:lipoamide oxidoreductase(decarboxylatingand acceptor-2-methylpropanoylating)
   4-Methyl-2-oxopentanoate + H+ + Lipoamide → S-(3-Methylbutanoyl)-dihydrolipoamide + CO2  (cytosol)

479. 3-Methylbutanoyl-CoA + Dihydrolipoamide >=<S-(3-Methylbutanoyl)-dihydrolipoamide + CoA
   Dihydrolipoamide + 3-Methylbutanoyl-CoA ⇌ S-(3-Methylbutanoyl)-dihydrolipoamide + CoA  (cytosol)

480. (R)-Glycerate:NAD+ oxidoreductase
   NAD+ + D-Glycerate ⇌ 2-Hydroxy-3-oxopropanoate + H+ + NADH  (cytosol)

481. 4-Hydroxyphenylpyruvate:oxygen oxidoreductase(hydroxylating,decarboxylating)
   3-(4-Hydroxyphenyl)pyruvate + Oxygen → Homogentisate + CO2  (cytosol)

482. Homogentisate:oxygen 1,2-oxidoreductase (decyclizing)
   Homogentisate + Oxygen → H+ + 4-Maleylacetoacetate  (cytosol)

483. 4-Maleylacetoacetate cis-trans-isomerase
   4-Maleylacetoacetate → 4-Fumarylacetoacetate  (cytosol)